One subsystem of SRR9222338.asm1 (Gibbons-Lab/2021_microbiome_course_data), a genome-scale metabolic model of an organism or community that the file does not name: 24 reactions and 26 genes.
The model file names no subsystems; reactions are grouped by the subsystem or pathway that their identifiers have in BiGG, VMH, KEGG or MetaCyc, so a group may be only a fragment of its pathway.

- (S)-3-Hydroxyisobutyryl-CoA + H2O -> 3-Hydroxy-2-methylpropanoate + Coenzyme A + H+ in the cytosol. 3-hydroxyisobutyryl-CoA hydrolase (EC 3.1.2.4), no gene assigned. MetaNetX MNXR137943.
- 3-Hydroxy-2-methylpropanoate + Nicotinamide adenine dinucleotide -> H+ + (S)-Methylmalonate semialdehyde + Nicotinamide adenine dinucleotide - reduced in the cytosol. 3-hydroxyisobutyrate dehydrogenase (EC 1.1.1.35), encoded by k79_1848_1. MetaNetX MNXR100633.
- L-Alanine + (S)-Methylmalonate semialdehyde <-> L-3-Amino-isobutanoate + Pyruvate in the cytosol. L 3 aminoisobutyrate transaminase, encoded by k79_1403_32.
- 2-Oxobutanoate + H+ + Pyruvate -> (S)-2-Aceto-2-hydroxybutanoate + CO2 in the cytosol. 2-aceto-2-hydroxybutanoate synthase (EC 2.2.1.6), encoded by k79_1072_1 or k79_2981_1 or k79_4261_71. Rhea 27654, 27655; KEGG R08648; MetaNetX MNXR95260.
- (S)-2-Aceto-2-hydroxybutanoate + H+ + Nicotinamide adenine dinucleotide phosphate - reduced <-> (R)-2,3-Dihydroxy-3-methylpentanoate + Nicotinamide adenine dinucleotide phosphate in the cytosol. Ketol-acid reductoisomerase (2-Acetolactate) (EC 1.1.1.86), encoded by k79_125_2 or k79_3030_1. Rhea 13493, 13494; MetaNetX MNXR100902.
- (R)-2,3-Dihydroxy-3-methylpentanoate -> (S)-3-Methyl-2-oxopentanoate + H2O in the cytosol. Dihydroxy-acid dehydratase (2,3-dihydroxy-3-methylpentanoate) (EC 4.2.1.9), encoded by k79_1072_2. Rhea 27694, 27695; KEGG R05070; MetaNetX MNXR97359.
- 2-Oxoglutarate + L-Isoleucine <-> (S)-3-Methyl-2-oxopentanoate + L-Glutamate in the cytosol. Isoleucine transaminase (EC 2.6.1.42), encoded by k79_109_11 or k79_1403_80 or k79_622_2. Rhea 24801, 24802; KEGG R02199; MetaNetX MNXR96228.
- 2-Oxoglutarate + L-Leucine <-> 4-Methyl-2-oxopentanoate + L-Glutamate in the cytosol. Leucine transaminase (EC 2.6.1.42, 2.6.1.6, 2.6.1.67), encoded by k79_109_11 or k79_1403_80 or k79_622_2. Rhea 18321, 18322; KEGG R01090; MetaNetX MNXR96229.
- 2-Oxoglutarate + L-Valine <-> 3-Methyl-2-oxobutanoate + L-Glutamate in the cytosol. Valine transaminase (EC 2.6.1.42, 2.6.1.6), encoded by k79_109_11 or k79_1174_33 or k79_1403_80 or k79_622_2. Rhea 24813, 24814; KEGG R01214; MetaNetX MNXR96230.
- 3-Methyl-2-oxobutanoate + Acetyl-CoA + H2O -> 3-Carboxy-3-hydroxy-4-methylpentanoate + Coenzyme A + H+ in the cytosol. 2-isopropylmalate synthase (EC 2.3.3.13), encoded by k79_125_3. Rhea 21524, 21525; KEGG R01213; MetaNetX MNXR100879.
- 2-Isopropylmaleate + H2O <-> 3-Carboxy-3-hydroxy-4-methylpentanoate in the cytosol. 2-isopropylmalate hydratase (EC 4.2.1.33), encoded by k79_125_4 or k79_125_5 or (k79_125_4 and k79_125_5) or (k79_125_5 and k79_4428_12). Rhea 16293, 16294; KEGG R03968; MetaNetX MNXR100826.
- H+ + 2 Pyruvate -> (S)-2-Acetolactate + CO2 in the cytosol. Acetolactate synthase (EC 2.2.1.6), encoded by k79_1072_1 or k79_125_7 or k79_2981_1 or k79_4261_71. Rhea 25249, 25250; KEGG R00226; MetaNetX MNXR95271.
- (R)-2,3-Dihydroxy-3-methylbutanoate + Nicotinamide adenine dinucleotide phosphate <-> (S)-2-Acetolactate + H+ + Nicotinamide adenine dinucleotide phosphate - reduced in the cytosol. Ketol-acid reductoisomerase (2,3-dihydroxy-3-methylbutanoate) (EC 1.1.1.383, 1.1.1.86), encoded by k79_125_2 or k79_3030_1. Rhea 22068, 22069; KEGG R04439; MetaNetX MNXR97523.
- 2 Isobutyryl-CoA + O2 -> 2 2-Methylprop-2-enoyl-CoA + 2 H2O in the cytosol. Acyl CoA dehydrogenase  isobutyryl CoA (EC 1.3.99.2), encoded by k79_3465_99. MetaNetX MNXR95362.
- (R)-2,3-Dihydroxy-3-methylbutanoate -> 3-Methyl-2-oxobutanoate + H2O in the cytosol. Dihydroxy-acid dehydratase (2,3-dihydroxy-3-methylbutanoate) (EC 4.2.1.9), encoded by k79_1072_2. Rhea 24809, 24810; KEGG R04441; MetaNetX MNXR97358.
- 2 methylbutyraldehyde + Nicotinamide adenine dinucleotide - reduced <-> H+ + Isobutanol + Nicotinamide adenine dinucleotide in the cytosol. IBHH, encoded by k79_1174_25 or k79_649_2.
- 3-Carboxy-2-hydroxy-4-methylpentanoate + Nicotinamide adenine dinucleotide -> 3-Carboxy-4-methyl-2-oxopentanoate + H+ + Nicotinamide adenine dinucleotide - reduced in the cytosol. 3-isopropylmalate dehydrogenase (EC 1.1.1.85), encoded by k79_125_6 or k79_399_1. Rhea 10892, 10893; KEGG R04426; MetaNetX MNXR100878.
- 3-Carboxy-4-methyl-2-oxopentanoate + H+ -> 4-Methyl-2-oxopentanoate + CO2 in the cytosol. 2-Oxo-4-methyl-3-carboxypentanoate decarboxylation (EC 1.1.1.85), encoded by k79_125_6 (can also be spontaneous). Rhea 25078, 25079; KEGG R01652; MetaNetX MNXR102180.
- 3-Carboxy-2-hydroxy-4-methylpentanoate <-> 2-Isopropylmaleate + H2O in the cytosol. 3-isopropylmalate dehydratase (EC 4.2.1.33), encoded by k79_125_4 or k79_125_5 or (k79_125_4 and k79_125_5) or (k79_125_5 and k79_4428_12). Rhea 10676, 10677; KEGG R04001; MetaNetX MNXR100827.
- 3-Methylbutanoic acid + ATP + Coenzyme A -> AMP + Isovaleryl-CoA + Diphosphate in the cytosol. Isovaleryl CoA synthetase, encoded by k79_111_138.
- Flavin adenine dinucleotide oxidized + 2-methylbutanoyl-CoA -> Trans-2-Methylbut-2-enoyl-CoA + Flavin adenine dinucleotide reduced + 4 H+ in the cytosol. MB2CFO, encoded by k79_3465_99.
- 2-Methyl-3-oxopropanoate + Coenzyme A + Nicotinamide adenine dinucleotide -> CO2 + Nicotinamide adenine dinucleotide - reduced + Propanoyl-CoA in the cytosol. Methylmalonate semialdehyde dehydrogenase (EC 1.2.1.27), no gene assigned. KEGG R00922; MetaNetX MNXR101662.
- L-Threonine -> 2-Oxobutanoate + Ammonium in the cytosol. L-threonine deaminase (EC 4.3.1.19), encoded by k79_1072_1 or k79_111_18 or k79_125_7 or k79_3012_1 or k79_3365_1. Rhea 22108, 22109; KEGG R00996; MetaNetX MNXR104714.
- 2-Oxobutanoate + Hydroxy ethyl Thiamin diphosphate -> (S)-2-Aceto-2-hydroxybutanoate + Thiamine diphosphate in the cytosol. Isoleucine biosynthesi step i, encoded by k79_1072_1. MetaNetX MNXR105294.

Subsystem: Valine, leucine, and isoleucine metabolism